One subsystem of KBase model GCF_001278075.1, a genome-scale metabolic model of Streptomyces pristinaespiralis: 6 reactions and 7 genes.
The model file names no subsystems; reactions are grouped by the subsystem or pathway that their identifiers have in BiGG, VMH, KEGG or MetaCyc, so a group may be only a fragment of its pathway.

1. D-xylose aldose-ketose-isomerase, EC 5.3.1.5
   Xylose <-> D-Lyxulose  (cytosol)
   Genes: SPRI_RS05505

2. ATP:D-xylulose 5-phosphotransferase, EC 2.7.1.17
   ATP + D-Lyxulose <-> ADP + H+ + D-Xylulose5-phosphate  (cytosol)
   Genes: SPRI_RS05500

3. UTP:alpha-D-glucose-1-phosphate uridylyltransferase, EC 2.7.7.9
   UTP + Glucose-1-phosphate <-> PPi + UDP-glucose  (cytosol)
   Genes: SPRI_RS21565

4. 2,5-dioxopentanoate:NADP+ 5-oxidoreductase, EC 1.2.1.26, 1.2.1.3
   H2O + NADP + 2,5-Dioxopentanoate -> NADPH + 2-Oxoglutarate + 2 H+  (cytosol)
   Genes: SPRI_RS28010 and SPRI_RS32770

5. ATP:L-xylulose 1-phosphotransferase, EC 2.7.1.5
   ATP + L-Lyxulose <-> ADP + H+ + L-Xylulose 1-phosphate  (cytosol)
   Genes: SPRI_RS32270

6. L-Arabitol:NADP+ 1-oxidoreductase, EC 1.1.1.21
   NADP + L-Lyxitol <-> NADPH + H+ + L-Arabinose  (cytosol)
   Genes: SPRI_RS06210

Genes: SPRI_RS05500, SPRI_RS05505, SPRI_RS21565, SPRI_RS28010, SPRI_RS32770, SPRI_RS32270, SPRI_RS06210

Subsystem: Pentose and glucuronate interconversions